Nucleotides and nucleic acids in an organism or community that the file does not name
Subsystem of E3R09 (sirno/niche_expansion_data), a genome-scale metabolic model of an organism or community that the file does not name. It holds 3 reactions and 2 genes.
The model file names no subsystems; reactions are grouped by the subsystem or pathway that their identifiers have in BiGG, VMH, KEGG or MetaCyc, so a group may be only a fragment of its pathway.

reaction | equation | compartment | EC | gene rule | PMID
ADADir: Deoxycytidine kinase | ATP + Deoxycytidine -> ADP + DCMP + H+ | cytosol | 2.7.1.145, 2.7.1.213, 2.7.1.74 | SEED_fig_6666666_289261_peg_2785 | -
DINSK: Deoxyinosine kinase | ATP + Deoxyinosine -> ADP + DIMP | cytosol | - | SEED_fig_6666666_289261_peg_2737 | -
URIC: Uricase | 2 H2O + O2 + Urate -> Allantoin + CO2 + Hydrogen peroxide | cytosol | 1.7.3.3 | - | -